Pyrimidine metabolism in Clostridium sp. 26_21
Subsystem of 1896977.0 (lanl/friendlyNets), a genome-scale metabolic model of Clostridium sp. 26_21. It holds 29 reactions and 11 genes.
The model file names no subsystems; reactions are grouped by the subsystem or pathway that their identifiers have in BiGG, VMH, KEGG or MetaCyc, so a group may be only a fragment of its pathway.

reaction | equation | compartment | EC | gene rule | PMID
ATP:CMP phosphotransferase | ATP + CMP + H+ ⇌ ADP + CDP | cytosol | 2.7.4.14, 2.7.4.25 | OKZ56457.1 | -
ATP:CDP phosphotransferase | ATP + CDP → ADP + CTP | cytosol | 2.7.4.6 | - | -
2'-Deoxyuridine 5'-triphosphate:oxydized-thioredoxin 2'-oxidoreductase | trdrd + CTP → trdox + H2O + dCTP | cytosol | 1.17.4.2 | OKZ57076.1 | -
dCTP:cytidine 5'-phosphotransferase | dCTP + Cytidine ⇌ CMP + H+ + dCDP | cytosol | 2.7.1.48 | OKZ56253.1 | -
ATP:dCMP phosphotransferase | dCMP + ATP + H+ ⇌ dCDP + ADP | cytosol | 2.7.4.14, 2.7.4.25 | OKZ56457.1 | -
dCTP:uridine 5'-phosphotransferase | Uridine + dCTP ⇌ H+ + UMP + dCDP | cytosol | 2.7.1.48 | OKZ56253.1 | -
dATP:uridine 5'-phosphotransferase | dATP + Uridine ⇌ UMP + dADP + H+ | cytosol | 2.7.1.48 | OKZ56253.1 | -
dGTP:uridine 5'-phosphotransferase | dGTP + Uridine ⇌ H+ + UMP + dGDP | cytosol | 2.7.1.48 | OKZ56253.1 | -
ATP:UMP phosphotransferase | ATP + H+ + UMP ⇌ ADP + UDP | cytosol | 2.7.4.14, 2.7.4.22, 2.7.4.4 | OKZ56497.1 | -
dUTP:uridine 5'-phosphotransferase | Uridine + dUTP ⇌ H+ + UMP + dUDP | cytosol | 2.7.1.48 | OKZ56253.1 | -
dUTP:cytidine 5'-phosphotransferase | dUTP + Cytidine ⇌ dUDP + CMP + H+ | cytosol | 2.7.1.48 | OKZ56253.1 | -
ATP:dUMP phosphotransferase | ATP + H+ + dUMP ⇌ ADP + dUDP | cytosol | 2.7.4.4, 2.7.4.9 | OKZ56486.1 | -
dGTP:cytidine 5'-phosphotransferase | dGTP + Cytidine ⇌ CMP + H+ + dGDP | cytosol | 2.7.1.48 | OKZ56253.1 | -
dATP:cytidine 5'-phosphotransferase | dATP + Cytidine ⇌ CMP + H+ + dADP | cytosol | 2.7.1.48 | OKZ56253.1 | -
NADPH:oxidized-thioredoxin oxidoreductase | NADPH + H+ + trdox ⇌ NADP + trdrd | cytosol | 1.6.4.5, 1.8.1.9 | OKZ56811.1 | -
2'-Deoxyuridine 5'-triphosphate:oxydized-thioredoxin 2'-oxidoreductase | UTP + trdrd → H2O + dUTP + trdox | cytosol | 1.17.4.2 | OKZ57076.1 | -
dUTP nucleotidohydrolase | H2O + dUTP → PPi + 2 H+ + dUMP | cytosol | 3.6.1.19, 3.6.1.23 | OKZ57773.1 | -
dCMP aminohydrolase | H2O + H+ + dCMP → NH3 + dUMP | cytosol | 3.5.4.12 | OKZ56382.1 | -
dTTP:uridine 5'-phosphotransferase | TTP + Uridine → dTDP + H+ + UMP | cytosol | 2.7.1.48 | OKZ56253.1 | -
ATP:dTMP phosphotransferase | dTMP + ATP + H+ ⇌ ADP + dTDP | cytosol | 2.7.4.12, 2.7.4.13, 2.7.4.9 | OKZ56486.1 | -
thymidine:phosphate deoxy-alpha-D-ribosyltransferase | Thymidine + Phosphate ⇌ Thymine + deoxyribose-1-phosphate | cytosol | 2.4.2.2, 2.4.2.4 | OKZ57642.1 | -
deoxyuridine:orthophosphate 2-deoxy-D-ribosyltransferase | Deoxyuridine + Phosphate ⇌ Uracil + deoxyribose-1-phosphate | cytosol | 2.4.2.1, 2.4.2.23, 2.4.2.3 | OKZ57642.1 or OKZ56857.1 | -
Uridine:phosphate alpha-D-ribosyltransferase | Phosphate + Uridine ⇌ Uracil + Ribose 1-phosphate | cytosol | 2.4.2.2, 2.4.2.3 | OKZ57642.1 | -
Cytidine:orthophosphate alpha-D-ribosyltransferase | Phosphate + Cytidine ⇌ Cytosine + Ribose 1-phosphate | cytosol | 2.4.2.2 | OKZ57642.1 | -
dTTP:cytidine 5'-phosphotransferase | TTP + Cytidine → CMP + H+ + dTDP | cytosol | 2.7.1.48 | OKZ56253.1 | -
ATP:UDP phosphotransferase | ATP + UDP → ADP + UTP | cytosol | 2.7.4.6 | - | -
UTP:uridine 5'-phosphotransferase | UTP + Uridine → UDP + H+ + UMP | cytosol | 2.7.1.48 | OKZ56253.1 | -
UTP:L-glutamine amido-ligase (ADP-forming) | H2O + ATP + L-Glutamine + UTP → ADP + Phosphate + L-Glutamate + CTP + 2 H+ | cytosol | 6.3.4.2 | OKZ56383.1 | -
UTP:ammonia ligase(ADP-forming) | ATP + NH3 + UTP → ADP + Phosphate + CTP + 2 H+ | cytosol | 6.3.4.2 | OKZ56383.1 | -

Genes: OKZ56457.1, OKZ56253.1, OKZ57076.1, OKZ56382.1, OKZ57642.1, OKZ56383.1, OKZ56486.1, OKZ56497.1, OKZ56857.1, OKZ57773.1, OKZ56811.1